De Novo Triacylglycerol Biosynthesis TG(18:3(9Z,12Z,15Z)/20:4(8Z,11Z,14Z,17Z)/20:5(5Z,8Z,11Z,14Z,17Z)) (SMP0075946, PW076962)

Organism: Bos taurus
Category: Metabolic

Summary:
A triglyceride (TG, triacylglycerol, TAG, or triacylglyceride) is an ester derived from glycerol and three fatty acids. Triglycerides are the main constituents of body fat in humans and other animals, as well as vegetable fat. They are also present in the blood to enable the bidirectional transference of adipose fat and blood glucose from the liver, and are a major component of human skin oils (Wikipedia). De novo biosynthesis of triglycerides is also known as the phosphatidic acid pathway, and it is mainly associated with the liver and adipose tissue. All membrane-localized enzymes are coloured dark green in the image. First, dihydroxyacetone phosphate (or glycerone phosphate) from glycolysis is used by the cytosolic enzyme glycerol-3-phosphate dehydrogenase [NAD(+)] to synthesize sn-glycerol 3-phosphate. Second, the mitochondrial outer membrane enzyme glycerol-3-phosphate acyltransferase esterifies an acyl-group to the sn-1 position of sn-glycerol 3-phosphate to form 1-acyl-sn-glycerol 3-phosphate (lysophosphatidic acid or LPA). The next three steps are localized to the endoplasmic reticulum membrane. The enzyme 1-acyl-sn-glycerol-3-phosphate acyltransferase converts LPA into phosphatidic acid (1,2-diacyl-sn-glycerol 3-phosphate) by esterifying an acyl-group to the sn-2 position of the glycerol backbone. Next, magnesium-dependent phosphatidate phosphatase catalyzes the conversion of phosphatidic acid into diacylglycerol. Last, the enzyme diacylglycerol O-acyltransferase synthesizes triacylglycerol from diacylglycerol and a fatty acyl-CoA.

Reactions:
1. NADH + Dihydroxyacetone phosphate + Hydrogen Ion => NAD + Glycerol 3-phosphate; catalysed by Glycerol-3-phosphate dehydrogenase [NAD(+)], cytoplasmic (GPD1)
2. alpha-Linolenoyl-CoA + Glycerol 3-phosphate => Coenzyme A + LPA(18:3(9Z,12Z,15Z)/0:0); catalysed by Dihydroxyacetone phosphate acyltransferase (GNPAT)
3. Transport: LPA(18:3(9Z,12Z,15Z)/0:0) [Mitochondrial Outer Membrane] => LPA(18:3(9Z,12Z,15Z)/0:0) [Endoplasmic Reticulum Membrane]
4. LPA(18:3(9Z,12Z,15Z)/0:0) + Eicosatetraenoyl-CoA => Coenzyme A + PA(18:3(9Z,12Z,15Z)/20:4(8Z,11Z,14Z,17Z)); catalysed by 1-acyl-sn-glycerol-3-phosphate acyltransferase alpha (AGPAT1)
5. Water + PA(18:3(9Z,12Z,15Z)/20:4(8Z,11Z,14Z,17Z)) => DG(18:3(9Z,12Z,15Z)/20:4(8Z,11Z,14Z,17Z)/0:0) + Phosphate; catalysed by Lipin 1 (LPIN1)
6. DG(18:3(9Z,12Z,15Z)/20:4(8Z,11Z,14Z,17Z)/0:0) + Eicosapentaenoyl-CoA => Coenzyme A + TG(18:3(9Z,12Z,15Z)/20:4(8Z,11Z,14Z,17Z)/20:5(5Z,8Z,11Z,14Z,17Z)); catalysed by Diacylglycerol O-acyltransferase 1 (DGAT1)

Linked pathways:
Glycolysis via Dihydroxyacetone phosphate

Proteins:
Glycerol-3-phosphate dehydrogenase [NAD(+)], cytoplasmic (GPD1, Q5EA88); Dihydroxyacetone phosphate acyltransferase (GNPAT, A4IF87); Lipin 1 (LPIN1, E1BPE8); Diacylglycerol O-acyltransferase 1 (DGAT1, Q8MK44); 1-acyl-sn-glycerol-3-phosphate acyltransferase alpha (AGPAT1, Q95JH2)

Metabolites:
Coenzyme A; DG(18:3(9Z,12Z,15Z)/20:4(8Z,11Z,14Z,17Z)/0:0); Dihydroxyacetone phosphate; Eicosapentaenoyl-CoA; Eicosatetraenoyl-CoA; Glycerol 3-phosphate; Hydrogen Ion; LPA(18:3(9Z,12Z,15Z)/0:0); NAD; NADH; PA(18:3(9Z,12Z,15Z)/20:4(8Z,11Z,14Z,17Z)); Phosphate; TG(18:3(9Z,12Z,15Z)/20:4(8Z,11Z,14Z,17Z)/20:5(5Z,8Z,11Z,14Z,17Z)); Water; alpha-Linolenoyl-CoA